Heme synthesis in Blautia nov ERR2230136
Subsystem of AGORA2 Blautia nov ERR2230136, a genome-scale metabolic model of Blautia nov ERR2230136, version 2.01. It holds 5 reactions and 5 genes.

- Coproporphyrinogen III + 2 H+ + O2 => 2 CO2 + 2 H2O + Protoporphyrinogen IX in the cytosol. Coproporphyrinogen Oxidase (O2 Required) (EC 1.3.3.3), encoded by ERR2230136.contigs.RAST.CDS.3328.
- L-Glutamate 1-semialdehyde <=> 5-Amino-4-oxopentanoate in the cytosol. glutamate-1-semialdehyde aminotransferase (EC 5.4.3.8), encoded by ERR2230136.contigs.RAST.CDS.2058.
- 2 5-Amino-4-oxopentanoate => 2 H2O + H+ + Porphobilinogen in the cytosol. Porphobilinogen Synthase (EC 4.2.1.24), encoded by ERR2230136.contigs.RAST.CDS.2059.
- H2O + 4 Porphobilinogen => Hydroxymethylbilane + 4 Ammonium in the cytosol. Hydroxymethylbilane Synthase (EC 2.5.1.61, 4.3.1.8), encoded by ERR2230136.contigs.RAST.CDS.2061.
- Hydroxymethylbilane => H2O + Uroporphyrinogen III in the cytosol. Uroporphyrinogen-Iii Synthase (EC 4.2.1.75), encoded by ERR2230136.contigs.RAST.CDS.2060.